photorespiration in an organism or community that the file does not name
Subsystem of Model Exported from COBRA Toolbox (emilpaulitz/PCM), a genome-scale metabolic model of an organism or community that the file does not name. It holds 7 reactions and 8 genes.

reaction | equation | compartment | EC | gene rule | PMID
(S)-malate:NAD+ oxidoreductase | NAD+ + Malate ⇌ NADH + Oxaloacetate + H+, proton | chloroplast | 1.1.1.37 | ATN13_3G43270 | -
5,10-Methylenetetrahydrofolate:glycine hydroxymethyltransferase | H2O, water + Glycine + 5,10-Methylenetetrahydrofolate ⇌ Serine + 5,6,7,8-Tetrahydrofolate | chloroplast | 2.1.2.1 | ATN13_4G39690 | -
glycerate transporter | Glycerate [chloroplast] ⇌ D-glycerate [cytosol] + photorespiration exchange constraint [chloroplast] | several | - | - | -
glycolate transporter | Glycolate [chloroplast] ⇌ Glycolate [cytosol] + photorespiration exchange constraint [chloroplast] | several | - | - | -
GCEA kinase | Adenosine 5-triphosphate + Glycerate → Adenosine 5-diphosphate + H+, proton + 3-Phosphoglycerate | chloroplast | 2.7.1.31 | ATN13_1G72570 | -
RuBisCO | O2, oxygen + Ribulose 1,5-bisphosphate + 3 rubisco carboxylation/oxygenation constraint → 2 H+, proton + 3-Phosphoglycerate + 2-Phosphoglycolate | chloroplast | 4.1.1.39 | (ATN13_CG10310 and ATN13_1G60070) or (ATN13_CG10310 and ATN13_5G38350) or (ATN13_CG10310 and ATN13_5G38360) | -
2-phosphoglycolate phosphohydrolase | H2O, water + 2-Phosphoglycolate → Orthophosphate + Glycolate | chloroplast | 3.1.3.18 | ATN13_5G37000 | -